Vitamins and Cofactor Biosynthesis in an organism or community that the file does not name
Subsystem of ModelinRefCondition_udpgal_c (bgoli/cbmpy-dev), a genome-scale metabolic model of an organism or community that the file does not name. It holds 4 reactions.
The model file names no subsystems; reactions are grouped by the subsystem or pathway that their identifiers have in BiGG, VMH, KEGG or MetaCyc, so a group may be only a fragment of its pathway.

reaction | equation | compartment | EC | gene rule | PMID
CYRDAR: cob(II)yrinic acid a,c-diamide reductase | Nicotinamide adenine dinucleotide - reduced + 2 Cob(II)yrinate a,c diamide → H+ + Nicotinamide adenine dinucleotide + 2 Cob(I)yrinate a,c diamide | cytosol | - | - | -
PPNCL: phosphopantothenate-cysteine ligase | CTP + L-Cysteine + D-4'-Phosphopantothenate → H+ + Phosphate + CDP + N-((R)-4-Phosphopantothenoyl)-L-cysteine | cytosol | 6.3.2.5 | - | -
ADCPS2: adenosylcobinamide-phosphate synthase | ATP + Adenosyl cobyrinate hexaamide, Adenosylcobyric acid + D-1-Aminopropan-2-ol O-phosphate → ADP + H+ + Adenosyl cobinamide phosphate + Phosphate | cytosol | 6.3.1.10 | - | -
ADCPS1: adenosylcobinamide-phosphate synthase | ATP + Adenosyl cobyrinate hexaamide, Adenosylcobyric acid + 1-Aminopropan-2-ol → ADP + H+ + Phosphate + Adenosyl cobinamide | cytosol | 6.3.1.10 | - | -